Pathway: Metabolic pathways - Sphingopyxis sp. QXT-31 (part 4 of 7)
KEGG pathway sphq01100
Organism: Sphingopyxis sp. QXT-31 (Prokaryotes > Bacteria > Alphaproteobacteria > Sphingopyxis)
Projected from a reference pathway through KEGG orthologs, so not all of it need apply to this organism.

## C5 isoprenoid biosynthesis, non-mevalonate pathway (module M00096, partly present)
(5) 2-Phospho-4-(cytidine 5'-diphospho)-2-C-methyl-D-erythritol <=> 2-C-Methyl-D-erythritol 2,4-cyclodiphosphate. 2-Phospho-4-(cytidine 5'-diphospho)-2-C-methyl-D-erythritol <=> 2-C-Methyl-D-erythritol 2,4-cyclodiphosphate + CMP (R05637, EC 4.6.1.12). Catalysed by 2-C-methyl-D-erythritol 4-phosphate cytidylyltransferase / 2-C-methyl-D-erythritol 2,4-cyclodiphosphate synthase: BWQ93_05345.
(6) 2-C-Methyl-D-erythritol 2,4-cyclodiphosphate <=> 1-Hydroxy-2-methyl-2-butenyl 4-diphosphate. 2-C-Methyl-D-erythritol 2,4-cyclodiphosphate + 2 Reduced ferredoxin <=> 1-Hydroxy-2-methyl-2-butenyl 4-diphosphate + H2O + 2 Oxidized ferredoxin (R08689, EC 1.17.7.1). Catalysed by (E)-4-hydroxy-3-methylbut-2-enyl-diphosphate synthase: BWQ93_11760. Alternatively: 1-Hydroxy-2-methyl-2-butenyl 4-diphosphate + H2O + Oxidized flavodoxin <=> 2-C-Methyl-D-erythritol 2,4-cyclodiphosphate + Reduced flavodoxin (R10859, EC 1.17.7.3). Catalysed by (E)-4-hydroxy-3-methylbut-2-enyl-diphosphate synthase: BWQ93_11760.
(7) 1-Hydroxy-2-methyl-2-butenyl 4-diphosphate <=> Isopentenyl diphosphate. 1-Hydroxy-2-methyl-2-butenyl 4-diphosphate + 2 Reduced ferredoxin + 2 H+ <=> Isopentenyl diphosphate + 2 Oxidized ferredoxin + H2O (R05884, EC 1.17.7.4). Catalysed by 4-hydroxy-3-methylbut-2-en-1-yl diphosphate reductase: BWQ93_07950.
(8) Isopentenyl diphosphate <=> Dimethylallyl diphosphate. Reaction R01123. No gene is listed for this step.

## Pimeloyl-ACP biosynthesis, BioC-BioH pathway, malonyl-ACP => pimeloyl-ACP (module M00572, partly present)
(1) Malonyl-[acyl-carrier protein] <=> Malonyl-[acp] methyl ester. Reaction R09543. No gene is listed for this step.
(2) Malonyl-[acp] methyl ester <=> 3-Ketoglutaryl-[acp] methyl ester. Malonyl-[acp] methyl ester + Malonyl-[acyl-carrier protein] <=> 3-Ketoglutaryl-[acp] methyl ester + CO2 + Acyl-carrier protein (R10115, EC 2.3.1.179). Catalysed by 3-oxoacyl-[acyl-carrier-protein] synthase II: BWQ93_10040.
(3) 3-Ketoglutaryl-[acp] methyl ester <=> 3-Hydroxyglutaryl-[acp] methyl ester. 3-Ketoglutaryl-[acp] methyl ester + NADPH + H+ <=> 3-Hydroxyglutaryl-[acp] methyl ester + NADP+ (R10116, EC 1.1.1.100). Catalysed by 3-oxoacyl-[acyl-carrier protein] reductase: BWQ93_00455, BWQ93_00625, BWQ93_01970, BWQ93_03345, BWQ93_03580, BWQ93_06895, BWQ93_06975, BWQ93_06980, BWQ93_06995, BWQ93_07000, BWQ93_09885, BWQ93_11820, BWQ93_12555, BWQ93_13150, BWQ93_17160.
(4) 3-Hydroxyglutaryl-[acp] methyl ester <=> Enoylglutaryl-[acp] methyl ester. 3-Hydroxyglutaryl-[acp] methyl ester <=> Enoylglutaryl-[acp] methyl ester + H2O (R10117, EC 4.2.1.59). Catalysed by 3-hydroxyacyl-[acyl-carrier-protein] dehydratase: BWQ93_10135.
(5) Enoylglutaryl-[acp] methyl ester <=> Glutaryl-[acp] methyl ester. Enoylglutaryl-[acp] methyl ester + NADPH + H+ <=> Glutaryl-[acp] methyl ester + NADP+ (R10118, EC 1.3.1.10). Catalysed by enoyl-[acyl-carrier protein] reductase I: BWQ93_20100.
(6) Glutaryl-[acp] methyl ester <=> 3-Ketopimeloyl-[acp] methyl ester. Glutaryl-[acp] methyl ester + Malonyl-[acyl-carrier protein] <=> 3-Ketopimeloyl-[acp] methyl ester + CO2 + Acyl-carrier protein (R10119, EC 2.3.1.179). Catalysed by 3-oxoacyl-[acyl-carrier-protein] synthase II: BWQ93_10040.
(7) 3-Ketopimeloyl-[acp] methyl ester <=> 3-Hydroxypimeloyl-[acp] methyl ester. 3-Ketopimeloyl-[acp] methyl ester + NADPH + H+ <=> 3-Hydroxypimeloyl-[acp] methyl ester + NADP+ (R10120, EC 1.1.1.100). Catalysed by 3-oxoacyl-[acyl-carrier protein] reductase: BWQ93_00455, BWQ93_00625, BWQ93_01970, BWQ93_03345, BWQ93_03580, BWQ93_06895, BWQ93_06975, BWQ93_06980, BWQ93_06995, BWQ93_07000, BWQ93_09885, BWQ93_11820, BWQ93_12555, BWQ93_13150, BWQ93_17160.
(8) 3-Hydroxypimeloyl-[acp] methyl ester <=> Enoylpimeloyl-[acp] methyl ester. 3-Hydroxypimeloyl-[acp] methyl ester <=> Enoylpimeloyl-[acp] methyl ester + H2O (R10121, EC 4.2.1.59). Catalysed by 3-hydroxyacyl-[acyl-carrier-protein] dehydratase: BWQ93_10135.
(9) Enoylpimeloyl-[acp] methyl ester <=> Pimeloyl-[acyl-carrier protein] methyl ester. Enoylpimeloyl-[acp] methyl ester + NADPH + H+ <=> Pimeloyl-[acyl-carrier protein] methyl ester + NADP+ (R10122, EC 1.3.1.10). Catalysed by enoyl-[acyl-carrier protein] reductase I: BWQ93_20100.
(10) Pimeloyl-[acyl-carrier protein] methyl ester <=> Pimeloyl-[acyl-carrier protein]. Reaction R09725. No gene is listed for this step.

## PreQ1 biosynthesis, GTP => 7-Aminomethyl-7-deazaguanine (module M00988, partly present)
(1) GTP <=> Formamidopyrimidine nucleoside triphosphate. Reaction R00428 (BWQ93_00405), as in step 1 of module M00126.
(2) Formamidopyrimidine nucleoside triphosphate <=> 2,5-Diaminopyrimidine nucleoside triphosphate. Reaction R05046 (BWQ93_00405), as in step 2 of module M00126.
(3) 2,5-Diaminopyrimidine nucleoside triphosphate <=> 2,5-Diamino-6-(5'-triphosphoryl-3',4'-trihydroxy-2'-oxopentyl)-amino-4-oxopyrimidine. Reaction R05048 (BWQ93_00405), as in step 3 of module M00126.
(4) 2,5-Diamino-6-(5'-triphosphoryl-3',4'-trihydroxy-2'-oxopentyl)-amino-4-oxopyrimidine <=> 7,8-Dihydroneopterin 3'-triphosphate. Reaction R04639 (BWQ93_00405), as in step 4 of module M00126.
(5) 7,8-Dihydroneopterin 3'-triphosphate <=> 6-Carboxy-5,6,7,8-tetrahydropterin. Reaction R09959. No gene is listed for this step.
(6) 6-Carboxy-5,6,7,8-tetrahydropterin <=> 7-Carboxy-7-carbaguanine. 6-Carboxy-5,6,7,8-tetrahydropterin <=> 7-Carboxy-7-carbaguanine + Ammonia (R10002, EC 4.3.99.3). Catalysed by 7-carboxy-7-deazaguanine synthase: BWQ93_04705.
(7) 7-Carboxy-7-carbaguanine <=> 7-Cyano-7-carbaguanine. 2 ATP + Ammonia + 7-Carboxy-7-carbaguanine <=> 2 AMP + 2 Diphosphate + 7-Cyano-7-carbaguanine (R09978, EC 6.3.4.20). Catalysed by 7-cyano-7-deazaguanine synthase: BWQ93_04700.
(8) 7-Cyano-7-carbaguanine <=> 7-Aminomethyl-7-carbaguanine. 7-Aminomethyl-7-carbaguanine + 2 NADP+ <=> 7-Cyano-7-carbaguanine + 2 NADPH + 2 H+ (R07605, EC 1.7.1.13). Catalysed by 7-cyano-7-deazaguanine reductase: BWQ93_18015.

## De novo pyrimidine biosynthesis, glutamine (+ PRPP) => UMP (module M00051, partly present)
(1) L-Glutamine <=> Carbamoyl phosphate. 2 ATP + L-Glutamine + HCO3- + H2O <=> 2 ADP + Orthophosphate + L-Glutamate + Carbamoyl phosphate (R00575, EC 6.3.5.5). Catalysed by carbamoyl-phosphate synthase large subunit: BWQ93_10445; carbamoyl-phosphate synthase small subunit: BWQ93_10460.
(2) Carbamoyl phosphate <=> N-Carbamoyl-L-aspartate. Carbamoyl phosphate + L-Aspartate <=> Orthophosphate + N-Carbamoyl-L-aspartate (R01397, EC 2.1.3.2). Catalysed by aspartate carbamoyltransferase catalytic subunit: BWQ93_01705.
(3) N-Carbamoyl-L-aspartate <=> (S)-Dihydroorotate. (S)-Dihydroorotate + H2O <=> N-Carbamoyl-L-aspartate (R01993, EC 3.5.2.3). Catalysed by dihydroorotase: BWQ93_01700, BWQ93_08805.
(4) (S)-Dihydroorotate <=> Orotate. (S)-Dihydroorotate + Quinone <=> Orotate + Hydroquinone (R01868, EC 1.3.5.2). Catalysed by dihydroorotate dehydrogenase: BWQ93_20210.
(5) Orotate + 5-Phospho-alpha-D-ribose 1-diphosphate <=> Orotidine 5'-phosphate. Orotidine 5'-phosphate + Diphosphate <=> Orotate + 5-Phospho-alpha-D-ribose 1-diphosphate (R01870, EC 2.4.2.10). Catalysed by orotate phosphoribosyltransferase: BWQ93_08615.
(6) Orotidine 5'-phosphate <=> UMP. Orotidine 5'-phosphate <=> UMP + CO2 (R00965, EC 4.1.1.23). Catalysed by orotidine-5'-phosphate decarboxylase: BWQ93_06385.

## Ubiquinone biosynthesis, prokaryotes, chorismate (+ polyprenyl-PP) => ubiquinol (module M00117, partly present)
(1) Chorismate <=> 4-Hydroxybenzoate. Reaction R01302. No gene is listed for this step.
(2) 4-Hydroxybenzoate + all-trans-Polyprenyl diphosphate <=> 4-Hydroxy-3-polyprenylbenzoate. all-trans-Polyprenyl diphosphate + 4-Hydroxybenzoate <=> 4-Hydroxy-3-polyprenylbenzoate + Diphosphate (R05000, EC 2.5.1.39). Catalysed by 4-hydroxybenzoate polyprenyltransferase: BWQ93_17635.
(3) 4-Hydroxy-3-polyprenylbenzoate <=> 2-Polyprenylphenol. Reaction R04985. No gene is listed for this step.
(4) 2-Polyprenylphenol <=> 2-Polyprenyl-6-hydroxyphenol. Reaction R08768. No gene is listed for this step.
(5) 2-Polyprenyl-6-hydroxyphenol <=> 2-Polyprenyl-6-methoxyphenol. 2-Polyprenyl-6-hydroxyphenol + S-Adenosyl-L-methionine <=> 2-Polyprenyl-6-methoxyphenol + S-Adenosyl-L-homocysteine (R08769, EC 2.1.1.222). Catalysed by 2-polyprenyl-6-hydroxyphenyl methylase / 3-demethylubiquinone-9 3-methyltransferase: BWQ93_09625.
(6) 2-Polyprenyl-6-methoxyphenol <=> 2-Methoxy-6-all-trans-polyprenyl-1,4-benzoquinol. 2-Polyprenyl-6-methoxyphenol + Oxygen <=> 2-Methoxy-6-all-trans-polyprenyl-1,4-benzoquinol + H2O (R12658, EC 1.14.13.-). Catalysed by 2-octaprenyl-6-methoxyphenol hydroxylase: BWQ93_17010.
(7) 2-Methoxy-6-all-trans-polyprenyl-1,4-benzoquinol <=> 5-Methoxy-2-methyl-3-(all-trans-polyprenyl)benzene-1,4-diol. S-Adenosyl-L-methionine + 2-Methoxy-6-all-trans-polyprenyl-1,4-benzoquinol <=> S-Adenosyl-L-homocysteine + 5-Methoxy-2-methyl-3-(all-trans-polyprenyl)benzene-1,4-diol (R09737, EC 2.1.1.201). Catalysed by demethylmenaquinone methyltransferase / 2-methoxy-6-polyprenyl-1,4-benzoquinol methylase: ubiE (BWQ93_17390).
(8) 5-Methoxy-2-methyl-3-(all-trans-polyprenyl)benzene-1,4-diol <=> 3-Demethylubiquinol. 5-Methoxy-2-methyl-3-(all-trans-polyprenyl)benzene-1,4-diol + Reduced acceptor + Oxygen <=> 3-Demethylubiquinol + Acceptor + H2O (R12067, EC 1.14.99.60). Catalysed by 3-demethoxyubiquinol 3-hydroxylase: BWQ93_18840.
(9) 3-Demethylubiquinol <=> Ubiquinol. S-Adenosyl-L-methionine + 3-Demethylubiquinol <=> S-Adenosyl-L-homocysteine + Ubiquinol (R12657, EC 2.1.1.64). Catalysed by 2-polyprenyl-6-hydroxyphenyl methylase / 3-demethylubiquinone-9 3-methyltransferase: BWQ93_09625.

## Siroheme biosynthesis, glutamyl-tRNA => siroheme (module M00846, partly present)
(1) L-Glutamyl-tRNA(Glu) <=> (S)-4-Amino-5-oxopentanoate. Reaction R04109. No gene is listed for this step.
(2) (S)-4-Amino-5-oxopentanoate <=> 5-Aminolevulinate. Reaction R02272. No gene is listed for this step.
(3) 5-Aminolevulinate <=> Porphobilinogen. Reaction R00036 (BWQ93_13355), as in step 4 of module M00121.
(4) Porphobilinogen <=> Hydroxymethylbilane. Reaction R00084 (BWQ93_15790), as in step 5 of module M00121.
(5) Hydroxymethylbilane <=> Uroporphyrinogen III. Reaction R03165 (BWQ93_15785), as in step 6 of module M00121.
(6) Uroporphyrinogen III <=> Precorrin 2. 2 S-Adenosyl-L-methionine + Uroporphyrinogen III <=> 2 S-Adenosyl-L-homocysteine + Precorrin 2 (R03194, EC 2.1.1.107). Catalysed by uroporphyrin-III C-methyltransferase / precorrin-2 dehydrogenase / sirohydrochlorin ferrochelatase: BWQ93_19110; uroporphyrin-III C-methyltransferase: BWQ93_03720.
(7) Precorrin 2 <=> Sirohydrochlorin. Precorrin 2 + NAD+ <=> Sirohydrochlorin + NADH + H+ (R03947, EC 1.3.1.76). Catalysed by uroporphyrin-III C-methyltransferase / precorrin-2 dehydrogenase / sirohydrochlorin ferrochelatase: BWQ93_19110.
(8) Sirohydrochlorin <=> Siroheme. Siroheme + 2 H+ <=> Fe2+ + Sirohydrochlorin (R02864, EC 4.99.1.4). Catalysed by uroporphyrin-III C-methyltransferase / precorrin-2 dehydrogenase / sirohydrochlorin ferrochelatase: BWQ93_19110.

## Thiamine biosynthesis, prokaryotes, AIR (+ DXP/tyrosine) => TMP/TPP (module M00127, partly present)
(1) Sulfur-carrier protein <=> Adenylyl-[sulfur-carrier protein]. Reaction R07459. No gene is listed for this step.
(2) Adenylyl-[sulfur-carrier protein] <=> Thiocarboxy-[sulfur-carrier protein]. Reaction R07461. No gene is listed for this step.
(3) New starting compound: L-Tyrosine <=> Iminoglycine. Reaction R10246. No gene is listed for this step.
(4) 1-Deoxy-D-xylulose 5-phosphate + Iminoglycine + Thiocarboxy-[sulfur-carrier protein] <=> 2-[(2R,5Z)-2-Carboxy-4-methylthiazol-5(2H)-ylidene]ethyl phosphate. 1-Deoxy-D-xylulose 5-phosphate + Iminoglycine + Thiocarboxy-[sulfur-carrier protein] <=> 2-[(2R,5Z)-2-Carboxy-4-methylthiazol-5(2H)-ylidene]ethyl phosphate + Sulfur-carrier protein + 2 H2O (R10247, EC 2.8.1.10). Catalysed by thiazole synthase: BWQ93_08860.
(5) 2-[(2R,5Z)-2-Carboxy-4-methylthiazol-5(2H)-ylidene]ethyl phosphate <=> 2-(2-Carboxy-4-methylthiazol-5-yl)ethyl phosphate. Reaction R09977. No gene is listed for this step.
(6) New starting compound: Aminoimidazole ribotide <=> 4-Amino-2-methyl-5-(phosphooxymethyl)pyrimidine. Aminoimidazole ribotide + S-Adenosyl-L-methionine <=> 4-Amino-2-methyl-5-(phosphooxymethyl)pyrimidine + 5'-Deoxyadenosine + L-Methionine + Formate + CO (R03472, EC 4.1.99.17). Catalysed by phosphomethylpyrimidine synthase: BWQ93_14220.
(7) 4-Amino-2-methyl-5-(phosphooxymethyl)pyrimidine <=> 4-Amino-5-hydroxymethyl-2-methylpyrimidine diphosphate. ATP + 4-Amino-2-methyl-5-(phosphooxymethyl)pyrimidine <=> ADP + 4-Amino-5-hydroxymethyl-2-methylpyrimidine diphosphate (R04509, EC 2.7.4.7). Catalysed by hydroxymethylpyrimidine/phosphomethylpyrimidine kinase: BWQ93_04470.
(8) 4-Amino-5-hydroxymethyl-2-methylpyrimidine diphosphate + 2-(2-Carboxy-4-methylthiazol-5-yl)ethyl phosphate <=> Thiamin monophosphate. 4-Amino-5-hydroxymethyl-2-methylpyrimidine diphosphate + 2-(2-Carboxy-4-methylthiazol-5-yl)ethyl phosphate <=> Thiamin monophosphate + Diphosphate + CO2 (R10712, EC 2.5.1.3). Catalysed by thiamine-phosphate pyrophosphorylase: BWQ93_04985, BWQ93_16550.
(9) Thiamin monophosphate <=> Thiamin diphosphate. ATP + Thiamin monophosphate <=> ADP + Thiamin diphosphate (R00617, EC 2.7.4.16). Catalysed by thiamine-monophosphate kinase: BWQ93_00065.

## Pyridoxal phosphate biosynthesis, erythrose-4P => pyridoxal-P (module M00124, partly present)
(1) D-Erythrose 4-phosphate <=> 4-Phospho-D-erythronate. Reaction R01825. No gene is listed for this step.
(2) 4-Phospho-D-erythronate <=> 2-Oxo-3-hydroxy-4-phosphobutanoate. Reaction R04210. No gene is listed for this step.
(3) 2-Oxo-3-hydroxy-4-phosphobutanoate <=> O-Phospho-4-hydroxy-L-threonine. O-Phospho-4-hydroxy-L-threonine + 2-Oxoglutarate <=> 2-Oxo-3-hydroxy-4-phosphobutanoate + L-Glutamate (R05085, EC 2.6.1.52). Catalysed by phosphoserine aminotransferase: BWQ93_19875.
(4) O-Phospho-4-hydroxy-L-threonine <=> 2-Amino-3-oxo-4-phosphonooxybutyrate. O-Phospho-4-hydroxy-L-threonine + NAD+ <=> 2-Amino-3-oxo-4-phosphonooxybutyrate + NADH + H+ (R05681, EC 1.1.1.262). Catalysed by 4-hydroxythreonine-4-phosphate dehydrogenase: BWQ93_00950.
(5) 2-Amino-3-oxo-4-phosphonooxybutyrate <=> 3-Amino-2-oxopropyl phosphate. 2-Amino-3-oxo-4-phosphonooxybutyrate <=> 3-Amino-2-oxopropyl phosphate + CO2 (R07406, EC 1.1.1.262). Catalysed by 4-hydroxythreonine-4-phosphate dehydrogenase: BWQ93_00950.
(6) 3-Amino-2-oxopropyl phosphate <=> Pyridoxine phosphate. 3-Amino-2-oxopropyl phosphate + 1-Deoxy-D-xylulose 5-phosphate <=> Pyridoxine phosphate + Orthophosphate + 2 H2O (R05838, EC 2.6.99.2). Catalysed by pyridoxine 5-phosphate synthase: BWQ93_08620.
(7) Pyridoxine phosphate <=> Pyridoxal phosphate. Pyridoxine phosphate + Oxygen <=> Hydrogen peroxide + Pyridoxal phosphate (R00278, EC 1.4.3.5). Catalysed by pyridoxamine 5'-phosphate oxidase: BWQ93_20085.

## NAD biosynthesis, tryptophan => quinolinate => NAD (module M00912, partly present)
(1) L-Tryptophan <=> L-Formylkynurenine. L-Tryptophan + Oxygen <=> L-Formylkynurenine (R00678, EC 1.13.11.11). Catalysed by tryptophan 2,3-dioxygenase: BWQ93_12780.
(2) L-Formylkynurenine <=> L-Kynurenine. Reaction R01959. No gene is listed for this step.
(3) L-Kynurenine <=> 3-Hydroxy-L-kynurenine. Reaction R01960. No gene is listed for this step.
(4) 3-Hydroxy-L-kynurenine <=> 3-Hydroxyanthranilate. 3-Hydroxy-L-kynurenine + H2O <=> 3-Hydroxyanthranilate + L-Alanine (R02668, EC 3.7.1.3). Catalysed by kynureninase: BWQ93_12785, BWQ93_19170.
(5) 3-Hydroxyanthranilate <=> 2-Amino-3-carboxymuconate semialdehyde. Reaction R02665. No gene is listed for this step.
(6) 2-Amino-3-carboxymuconate semialdehyde <=> Quinolinate. Quinolinate + H2O <=> 2-Amino-3-carboxymuconate semialdehyde (R04293). Non-enzymatic.
(7) Quinolinate <=> Nicotinate D-ribonucleotide. Reaction R03348 (BWQ93_07880), as in step 3 of module M00115.
(8) Nicotinate D-ribonucleotide <=> Deamino-NAD+. Reaction R03005 (BWQ93_18870, BWQ93_18360), as in step 4 of module M00115.
(9) Deamino-NAD+ <=> NAD+. Reaction R00189 (BWQ93_16295), as in step 5 of module M00115.

## Methylcitrate cycle (module M00982, partly present)
(1) Oxaloacetate + Propanoyl-CoA <=> 2-Methylcitrate. Reaction R00931. No gene is listed for this step.
(2) 2-Methylcitrate <=> 2-Methyl-trans-aconitate. Reaction R11263. No gene is listed for this step.
(3) 2-Methyl-trans-aconitate <=> (Z)-But-2-ene-1,2,3-tricarboxylate. Reaction R11264. No gene is listed for this step.
(4) (Z)-But-2-ene-1,2,3-tricarboxylate <=> (2S,3R)-3-Hydroxybutane-1,2,3-tricarboxylate. (2S,3R)-3-Hydroxybutane-1,2,3-tricarboxylate <=> (Z)-But-2-ene-1,2,3-tricarboxylate + H2O (R04425, EC 4.2.1.99). Catalysed by aconitate hydratase A / 2-methylisocitrate dehydratase: BWQ93_18460.
(5) (2S,3R)-3-Hydroxybutane-1,2,3-tricarboxylate <=> Succinate. (2S,3R)-3-Hydroxybutane-1,2,3-tricarboxylate <=> Pyruvate + Succinate (R00409, EC 4.1.3.30). Catalysed by isocitrate/methylisocitrate lyase: BWQ93_04355.
(6) Succinate <=> Fumarate. Reaction R02164 (BWQ93_12520, BWQ93_11305, BWQ93_12530, BWQ93_12525), as in step 8 of module M00009.
(7) Fumarate <=> (S)-Malate. Reaction R01082 (BWQ93_12955, BWQ93_14350), as in step 9 of module M00009.
(8) (S)-Malate <=> Oxaloacetate. Reaction R00342 (BWQ93_11265), as in step 10 of module M00009.

## Tyrosine degradation, tyrosine => homogentisate (module M00044, partly present)
(1) L-Tyrosine <=> 3-(4-Hydroxyphenyl)pyruvate. L-Tyrosine + 2-Oxoglutarate <=> 3-(4-Hydroxyphenyl)pyruvate + L-Glutamate (R00734, EC 2.6.1.1, 2.6.1.9). Catalysed by aspartate aminotransferase: BWQ93_12920; histidinol-phosphate aminotransferase: BWQ93_15745.
(2) 3-(4-Hydroxyphenyl)pyruvate <=> Homogentisate. 3-(4-Hydroxyphenyl)pyruvate + Oxygen <=> Homogentisate + CO2 (R02521, EC 1.13.11.27). Catalysed by 4-hydroxyphenylpyruvate dioxygenase: BWQ93_18255.
(3) Homogentisate <=> 4-Maleylacetoacetate. Reaction R02519. No gene is listed for this step.
(4) 4-Maleylacetoacetate <=> 4-Fumarylacetoacetate (R03181, EC 5.2.1.2). Catalysed by maleylacetoacetate isomerase: BWQ93_04560.
(5) 4-Fumarylacetoacetate <=> Acetoacetate + Fumarate. Acetoacetate + Fumarate <=> 4-Fumarylacetoacetate + H2O (R01364, EC 3.7.1.2). Catalysed by fumarylacetoacetate (FAA) hydrolase: BWQ93_08010.

## Assimilatory sulfate reduction, sulfate => H2S (module M00176, partly present)
(1) Sulfate <=> Adenylyl sulfate. ATP + Sulfate <=> Diphosphate + Adenylyl sulfate (R00529, EC 2.7.7.4). Catalysed by bifunctional enzyme CysN/CysC: BWQ93_05155; sulfate adenylyltransferase subunit 2: BWQ93_05150.
(2) Adenylyl sulfate <=> 3'-Phosphoadenylyl sulfate. ATP + Adenylyl sulfate <=> ADP + 3'-Phosphoadenylyl sulfate (R00509, EC 2.7.1.25). Catalysed by bifunctional enzyme CysN/CysC: BWQ93_05155.
(3) 3'-Phosphoadenylyl sulfate <=> Sulfite. Thioredoxin + 3'-Phosphoadenylyl sulfate <=> Thioredoxin disulfide + Sulfite + Adenosine 3',5'-bisphosphate (R02021, EC 1.8.4.8). Catalysed by phosphoadenosine phosphosulfate reductase: BWQ93_03695.
(4) Sulfite <=> Hydrogen sulfide. Hydrogen sulfide + 3 NADP+ + 3 H2O <=> Sulfite + 3 NADPH + 3 H+ (R00858, EC 1.8.1.2). Catalysed by sulfite reductase (NADPH) hemoprotein beta-component: BWQ93_03710.

## Galacturonate degradation, bacteria, galacturonate => pyruvate + glyceraldehyde-3P (module M00631, partly present)
(1) D-Galacturonate <=> D-Tagaturonate (R01983, EC 5.3.1.12). Catalysed by glucuronate isomerase: BWQ93_09220.
(2) D-Tagaturonate <=> D-Altronate. Reaction R02555. No gene is listed for this step.
(3) D-Altronate <=> 2-Dehydro-3-deoxy-D-gluconate. D-Altronate <=> 2-Dehydro-3-deoxy-D-gluconate + H2O (R01540, EC 4.2.1.7). Catalysed by altronate hydrolase: BWQ93_09240.
(4) 2-Dehydro-3-deoxy-D-gluconate <=> 2-Dehydro-3-deoxy-6-phospho-D-gluconate. Reaction R01541 (BWQ93_09275, BWQ93_09860), as in step 4 of module M00061.
(5) 2-Dehydro-3-deoxy-6-phospho-D-gluconate <=> Pyruvate + D-Glyceraldehyde 3-phosphate. Reaction R05605 (BWQ93_19010), as in step 5 of module M00061.

## Betaine degradation, bacteria, betaine => pyruvate (module M00975, partly present)
(1) Betaine <=> N,N-Dimethylglycine. Reaction R13016. No gene is listed for this step.
(2) N,N-Dimethylglycine <=> Sarcosine. Reaction R01564 or R01565 or R13028. No gene is listed for this step.
(3) Sarcosine <=> Glycine. Sarcosine + H2O + Oxygen <=> Glycine + Formaldehyde + Hydrogen peroxide (R00610, EC 1.5.3.1). Catalysed by sarcosine oxidase, subunit alpha: BWQ93_02360; sarcosine oxidase, subunit beta: BWQ93_02350; sarcosine oxidase, subunit delta: BWQ93_02355; sarcosine oxidase, subunit gamma: BWQ93_02365. Alternatively: Sarcosine + Tetrahydrofolate + Oxygen <=> Glycine + 5,10-Methylenetetrahydrofolate + Hydrogen peroxide (R12967, EC 1.5.3.24). Catalysed by sarcosine oxidase, subunit alpha: BWQ93_02360; sarcosine oxidase, subunit beta: BWQ93_02350; sarcosine oxidase, subunit delta: BWQ93_02355; sarcosine oxidase, subunit gamma: BWQ93_02365.
(4) Glycine <=> L-Serine. 5,10-Methylenetetrahydrofolate + Glycine + H2O <=> Tetrahydrofolate + L-Serine (R00945, EC 2.1.2.1). Catalysed by glycine hydroxymethyltransferase: glyA (BWQ93_03940).
(5) L-Serine <=> Pyruvate. L-Serine <=> Pyruvate + Ammonia (R00220, EC 4.3.1.17, 4.3.1.19). Catalysed by L-serine dehydratase: BWQ93_12175; threonine dehydratase: BWQ93_07510, BWQ93_11710.

## UDP-ManNAc3NAcA biosynthesis, UDP-GlcNAc => UDP-ManNAc3NAcA (module M01035, partly present)
(1) UDP-N-acetyl-alpha-D-glucosamine <=> UDP-N-acetyl-2-amino-2-deoxy-D-glucuronate. UDP-N-acetyl-alpha-D-glucosamine + 2 NAD+ + H2O <=> UDP-N-acetyl-2-amino-2-deoxy-D-glucuronate + 2 NADH + 2 H+ (R00421, EC 1.1.1.136). Catalysed by UDP-N-acetyl-D-glucosamine/UDP-N-acetyl-D-galactosamine dehydrogenase: BWQ93_05510.
(2) UDP-N-acetyl-2-amino-2-deoxy-D-glucuronate <=> UDP-2-acetamido-2-deoxy-alpha-D-ribo-hex-3-uluronate. UDP-N-acetyl-2-amino-2-deoxy-D-glucuronate + NAD+ <=> UDP-2-acetamido-2-deoxy-alpha-D-ribo-hex-3-uluronate + NADH + H+ (R10140, EC 1.1.1.335). Catalysed by UDP-N-acetyl-2-amino-2-deoxyglucuronate dehydrogenase: BWQ93_05585.
(3) UDP-2-acetamido-2-deoxy-alpha-D-ribo-hex-3-uluronate <=> UDP-2-acetamido-3-amino-2,3-dideoxy-alpha-D-glucuronate. UDP-2-acetamido-2-deoxy-alpha-D-ribo-hex-3-uluronate + L-Glutamate <=> UDP-2-acetamido-3-amino-2,3-dideoxy-alpha-D-glucuronate + 2-Oxoglutarate (R10141, EC 2.6.1.98). Catalysed by UDP-2-acetamido-2-deoxy-ribo-hexuluronate aminotransferase: BWQ93_05595.
(4) UDP-2-acetamido-3-amino-2,3-dideoxy-alpha-D-glucuronate <=> UDP-2,3-diacetamido-2,3-dideoxy-alpha-D-glucuronate. Acetyl-CoA + UDP-2-acetamido-3-amino-2,3-dideoxy-alpha-D-glucuronate <=> CoA + UDP-2,3-diacetamido-2,3-dideoxy-alpha-D-glucuronate (R10100, EC 2.3.1.201). Catalysed by UDP-2-acetamido-3-amino-2,3-dideoxy-glucuronate N-acetyltransferase: BWQ93_05590.
(5) UDP-2,3-diacetamido-2,3-dideoxy-alpha-D-glucuronate <=> UDP-2,3-diacetamido-2,3-dideoxy-alpha-D-mannuronate. Reaction R09600. No gene is listed for this step.

## Phenylalanine biosynthesis, chorismate => phenylpyruvate => phenylalanine (module M00024, partly present)
(1) Chorismate <=> Prephenate (R01715, EC 5.4.99.5). Catalysed by chorismate mutase: BWQ93_04030.
(2) Prephenate <=> Phenylpyruvate. Prephenate <=> Phenylpyruvate + H2O + CO2 (R01373, EC 4.2.1.51). Catalysed by prephenate dehydratase: BWQ93_19900.
(3) Phenylpyruvate <=> L-Phenylalanine. L-Phenylalanine + 2-Oxoglutarate <=> Phenylpyruvate + L-Glutamate (R00694, EC 2.6.1.1, 2.6.1.9). Catalysed by aspartate aminotransferase: BWQ93_12920; histidinol-phosphate aminotransferase: BWQ93_15745.

## CMP-KDO biosynthesis, ribulose-5P => CMP-KDO (module M00063, partly present)
(1) D-Ribulose 5-phosphate <=> D-Arabinose 5-phosphate. D-Arabinose 5-phosphate <=> D-Ribulose 5-phosphate (R01530, EC 5.3.1.13). Catalysed by arabinose-5-phosphate isomerase: BWQ93_06600.
(2) D-Arabinose 5-phosphate <=> 3-Deoxy-D-manno-octulosonate 8-phosphate. 3-Deoxy-D-manno-octulosonate 8-phosphate + Orthophosphate <=> Phosphoenolpyruvate + D-Arabinose 5-phosphate + H2O (R03254, EC 2.5.1.55). Catalysed by 2-dehydro-3-deoxyphosphooctonate aldolase (KDO 8-P synthase): BWQ93_06670.
(3) 3-Deoxy-D-manno-octulosonate 8-phosphate <=> 3-Deoxy-D-manno-octulosonate. Reaction R03350. No gene is listed for this step.
(4) 3-Deoxy-D-manno-octulosonate <=> CMP-3-deoxy-D-manno-octulosonate. CTP + 3-Deoxy-D-manno-octulosonate <=> Diphosphate + CMP-3-deoxy-D-manno-octulosonate (R03351, EC 2.7.7.38). Catalysed by 3-deoxy-manno-octulosonate cytidylyltransferase (CMP-KDO synthetase): BWQ93_06595.

## C1-unit interconversion, prokaryotes (module M00140, partly present)
(1) Tetrahydrofolate <=> 5,10-Methylenetetrahydrofolate. Reaction R00945 (glyA), as in step 4 of module M00975.
(2) 5,10-Methylenetetrahydrofolate <=> 5,10-Methenyltetrahydrofolate. 5,10-Methylenetetrahydrofolate + NADP+ <=> 5,10-Methenyltetrahydrofolate + NADPH (R01220, EC 1.5.1.5). Catalysed by methylenetetrahydrofolate dehydrogenase (NADP+) / methenyltetrahydrofolate cyclohydrolase: BWQ93_14570.
(3) 5,10-Methenyltetrahydrofolate <=> 10-Formyltetrahydrofolate. 5,10-Methenyltetrahydrofolate + H2O <=> 10-Formyltetrahydrofolate + H+ (R01655, EC 3.5.4.9). Catalysed by methylenetetrahydrofolate dehydrogenase (NADP+) / methenyltetrahydrofolate cyclohydrolase: BWQ93_14570.
(4) 10-Formyltetrahydrofolate <=> Tetrahydrofolate. Reaction R00943. No gene is listed for this step.

## Pantothenate biosynthesis, valine/L-aspartate => pantothenate (module M00119, partly present)
(1) L-Valine <=> 3-Methyl-2-oxobutanoic acid. Reaction R01214 (BWQ93_07230, BWQ93_11865), as in step 5 of module M00019.
(2) 3-Methyl-2-oxobutanoic acid <=> 2-Dehydropantoate. 5,10-Methylenetetrahydrofolate + 3-Methyl-2-oxobutanoic acid + H2O <=> Tetrahydrofolate + 2-Dehydropantoate (R01226, EC 2.1.2.11). Catalysed by 3-methyl-2-oxobutanoate hydroxymethyltransferase: BWQ93_11090.
(3) 2-Dehydropantoate <=> (R)-Pantoate. Reaction R02472. No gene is listed for this step.
(4) New starting compound: L-Aspartate <=> beta-Alanine. Reaction R00489. No gene is listed for this step.
(5) (R)-Pantoate + beta-Alanine <=> Pantothenate. ATP + (R)-Pantoate + beta-Alanine <=> AMP + Diphosphate + Pantothenate (R02473, EC 6.3.2.1). Catalysed by pantoate--beta-alanine ligase: BWQ93_16365.

## C4-dicarboxylic acid cycle, phosphoenolpyruvate carboxykinase type (module M00170, partly present)
(1) Phosphoenolpyruvate <=> Oxaloacetate. Orthophosphate + Oxaloacetate <=> H2O + Phosphoenolpyruvate + CO2 (R00345, EC 4.1.1.31). Catalysed by phosphoenolpyruvate carboxylase: BWQ93_14655.
(2) Oxaloacetate <=> L-Aspartate. L-Aspartate + 2-Oxoglutarate <=> Oxaloacetate + L-Glutamate (R00355, EC 2.6.1.1). Catalysed by aspartate aminotransferase: BWQ93_12920.
(3) L-Aspartate <=> Oxaloacetate. Reaction R00355 (BWQ93_12920), as in step 2 of module M00170.
(4) Oxaloacetate <=> Phosphoenolpyruvate. Reaction R00341 (BWQ93_13490), as in step 1 of module M00003.

## Isoleucine biosynthesis, pyruvate => 2-oxobutanoate (module M00535, partly present)
(1) Pyruvate <=> (R)-2-Methylmalate. Reaction R07399. No gene is listed for this step.
(2) (R)-2-Methylmalate <=> 2-Methylmaleate. (R)-2-Methylmalate <=> 2-Methylmaleate + H2O (R03896, EC 4.2.1.35). Catalysed by 3-isopropylmalate/(R)-2-methylmalate dehydratase large subunit: BWQ93_06800, BWQ93_12495; 3-isopropylmalate/(R)-2-methylmalate dehydratase small subunit: BWQ93_06795, BWQ93_12500.
(3) 2-Methylmaleate <=> D-erythro-3-Methylmalate. 2-Methylmaleate + H2O <=> D-erythro-3-Methylmalate (R03898, EC 4.2.1.35). Catalysed by 3-isopropylmalate/(R)-2-methylmalate dehydratase large subunit: BWQ93_06800, BWQ93_12495; 3-isopropylmalate/(R)-2-methylmalate dehydratase small subunit: BWQ93_06795, BWQ93_12500.
(4) D-erythro-3-Methylmalate <=> 2-Oxobutanoate. 2-Oxobutanoate + CO2 + NADH + H+ <=> D-erythro-3-Methylmalate + NAD+ (R00994, EC 1.1.1.85). Catalysed by 3-isopropylmalate dehydrogenase: BWQ93_06290.

## Arginine succinyltransferase pathway, arginine => glutamate (module M00879, partly present)
(1) L-Arginine <=> N2-Succinyl-L-arginine. Succinyl-CoA + L-Arginine <=> CoA + N2-Succinyl-L-arginine (R00832, EC 2.3.1.109). Catalysed by arginine N-succinyltransferase: BWQ93_00210.
(2) N2-Succinyl-L-arginine <=> N2-Succinyl-L-ornithine. N2-Succinyl-L-arginine + 2 H2O <=> N2-Succinyl-L-ornithine + CO2 + 2 Ammonia (R04189, EC 3.5.3.23). Catalysed by succinylarginine dihydrolase: BWQ93_00205.
(3) N2-Succinyl-L-ornithine <=> N-Succinyl-L-glutamate 5-semialdehyde. Reaction R04217. No gene is listed for this step.
(4) N-Succinyl-L-glutamate 5-semialdehyde <=> N-Succinyl-L-glutamate. N-Succinyl-L-glutamate 5-semialdehyde + NAD+ + H2O <=> N-Succinyl-L-glutamate + NADH + H+ (R05049, EC 1.2.1.71). Catalysed by succinylglutamic semialdehyde dehydrogenase: BWQ93_03725.
(5) N-Succinyl-L-glutamate <=> L-Glutamate. Reaction R00411. No gene is listed for this step.

## Guanine ribonucleotide degradation, GMP => Urate (module M00959, partly present)
(1) GMP <=> Guanosine. GMP + H2O <=> Guanosine + Orthophosphate (R01227, EC 3.1.3.5). Catalysed by 5'/3'-nucleotidase: BWQ93_20470.
(2) Guanosine <=> Guanine. Guanosine + Orthophosphate <=> Guanine + alpha-D-Ribose 1-phosphate (R02147, EC 2.4.2.1). Catalysed by purine-nucleoside/S-methyl-5'-thioadenosine phosphorylase / adenosine deaminase: BWQ93_19690.
(3) Guanine <=> Xanthine. Reaction R01676. No gene is listed for this step.
(4) Xanthine <=> Urate. Reaction R02103 (BWQ93_08260, BWQ93_08265, BWQ93_08270), as in step 7 of module M00958.

## Thiamine salvage pathway, HMP/HET => TMP (module M00899, partly present)
(1) 5-(2-Hydroxyethyl)-4-methylthiazole <=> 4-Methyl-5-(2-phosphooxyethyl)thiazole. Reaction R04448. No gene is listed for this step.
(2) New starting compound: 4-Amino-5-hydroxymethyl-2-methylpyrimidine <=> 4-Amino-2-methyl-5-(phosphooxymethyl)pyrimidine. ATP + 4-Amino-5-hydroxymethyl-2-methylpyrimidine <=> ADP + 4-Amino-2-methyl-5-(phosphooxymethyl)pyrimidine (R03471, EC 2.7.1.49). Catalysed by hydroxymethylpyrimidine/phosphomethylpyrimidine kinase: BWQ93_04470.
(3) 4-Amino-2-methyl-5-(phosphooxymethyl)pyrimidine <=> 4-Amino-5-hydroxymethyl-2-methylpyrimidine diphosphate. Reaction R04509 (BWQ93_04470), as in step 7 of module M00127.
(4) 4-Amino-5-hydroxymethyl-2-methylpyrimidine diphosphate + 4-Methyl-5-(2-phosphooxyethyl)thiazole <=> Thiamin monophosphate. 4-Amino-5-hydroxymethyl-2-methylpyrimidine diphosphate + 4-Methyl-5-(2-phosphooxyethyl)thiazole <=> Diphosphate + Thiamin monophosphate (R03223, EC 2.5.1.3). Catalysed by thiamine-phosphate pyrophosphorylase: BWQ93_04985, BWQ93_16550.

## C10-C20 isoprenoid biosynthesis, bacteria (module M00364, partly present)
(1) Dimethylallyl diphosphate + Isopentenyl diphosphate <=> Geranyl diphosphate. Dimethylallyl diphosphate + Isopentenyl diphosphate <=> Diphosphate + Geranyl diphosphate (R01658, EC 2.5.1.1). Catalysed by farnesyl diphosphate synthase: BWQ93_11015.
(2) Geranyl diphosphate + Isopentenyl diphosphate <=> trans,trans-Farnesyl diphosphate. Geranyl diphosphate + Isopentenyl diphosphate <=> Diphosphate + trans,trans-Farnesyl diphosphate (R02003, EC 2.5.1.10). Catalysed by farnesyl diphosphate synthase: BWQ93_11015.
(3) trans,trans-Farnesyl diphosphate + Isopentenyl diphosphate <=> Geranylgeranyl diphosphate. Reaction R02061. No gene is listed for this step.

## Methionine degradation (module M00035, partly present)
(1) L-Methionine <=> S-Adenosyl-L-methionine. Orthophosphate + Diphosphate + S-Adenosyl-L-methionine <=> ATP + L-Methionine + H2O (R00177, EC 2.5.1.6). Catalysed by S-adenosylmethionine synthetase: BWQ93_18310.
(2) S-Adenosyl-L-methionine <=> S-Adenosyl-L-homocysteine. Reaction R04858. No gene is listed for this step.
(3) S-Adenosyl-L-homocysteine <=> L-Homocysteine. S-Adenosyl-L-homocysteine + H2O <=> Adenosine + L-Homocysteine (R00192, EC 3.13.2.1). Catalysed by adenosylhomocysteinase: BWQ93_13125.
(4) L-Serine + L-Homocysteine <=> L-Cystathionine. Reaction R01290. No gene is listed for this step.

## GABA biosynthesis, eukaryotes, putrescine => GABA (module M00135, partly present)
(1) Putrescine <=> N-Acetylputrescine. Reaction R01156. No gene is listed for this step.
(2) N-Acetylputrescine <=> N4-Acetylaminobutanal. N-Acetylputrescine + H2O + Oxygen <=> N4-Acetylaminobutanal + Ammonia + Hydrogen peroxide (R04025, EC 1.4.3.4). Catalysed by monoamine oxidase: BWQ93_04345.
(3) N4-Acetylaminobutanal <=> 4-Acetamidobutanoate. N4-Acetylaminobutanal + NAD+ + H2O <=> 4-Acetamidobutanoate + NADH + H+ (R05050, EC 1.2.1.3). Catalysed by aldehyde dehydrogenase (NAD+): BWQ93_06870, BWQ93_07040, BWQ93_13080.
(4) 4-Acetamidobutanoate <=> 4-Aminobutanoate. Reaction R01987. No gene is listed for this step.

## Galactose degradation, Leloir pathway, galactose => alpha-D-glucose-1P (module M00632, partly present)
(1) D-Galactose <=> alpha-D-Galactose (R10619, EC 5.1.3.3). Catalysed by aldose 1-epimerase: BWQ93_10750.
(2) alpha-D-Galactose <=> alpha-D-Galactose 1-phosphate. Reaction R01092. No gene is listed for this step.
(3) alpha-D-Galactose 1-phosphate + UDP-glucose <=> UDP-alpha-D-galactose + D-Glucose 1-phosphate. Reaction R00955. No gene is listed for this step.
(4) UDP-alpha-D-galactose <=> UDP-glucose. UDP-glucose <=> UDP-alpha-D-galactose (R00291, EC 5.1.3.2). Catalysed by UDP-glucose 4-epimerase: BWQ93_05470, BWQ93_16390.

## CDP-Abe biosynthesis, Glc-1P => CDP-Abe (module M01030, partly present)
(1) D-Glucose 1-phosphate <=> CDP-glucose. CTP + D-Glucose 1-phosphate <=> Diphosphate + CDP-glucose (R00956, EC 2.7.7.33). Catalysed by glucose-1-phosphate cytidylyltransferase: BWQ93_05485.
(2) CDP-glucose <=> CDP-4-dehydro-6-deoxy-D-glucose. CDP-glucose <=> CDP-4-dehydro-6-deoxy-D-glucose + H2O (R02426, EC 4.2.1.45). Catalysed by CDP-glucose 4,6-dehydratase: BWQ93_05480.
(3) CDP-4-dehydro-6-deoxy-D-glucose <=> CDP-4-dehydro-3,6-dideoxy-D-glucose. Reaction R03391 or R03392. No gene is listed for this step.
(4) CDP-4-dehydro-3,6-dideoxy-D-glucose <=> CDP-abequose. Reaction R08711. No gene is listed for this step.

## Lutein biosynthesis, plants, lycopene => lutein (module M01040, partly present)
(1) Lycopene <=> delta-Carotene. Reaction R06963. No gene is listed for this step.
